Pathway: Galactose metabolism - Microbulbifer sp. YPW1
KEGG pathway micy00052
Organism: Microbulbifer sp. YPW1 (Prokaryotes > Bacteria > other Gammaproteobacteria > Microbulbifer)
Genes are placed on KEGG's reference pathway by orthology. The organism may not use every step.
Only part of this genome's gene assignments is listed here.
Class: Metabolism > Carbohydrate metabolism

## Reactions
  alpha-D-Galactose => alpha-D-Galactose 1-phosphate. ATP + alpha-D-Galactose <=> ADP + alpha-D-Galactose 1-phosphate (R01092, EC 2.7.1.6). Catalysed by galactokinase: galK (HUW35_09475).
  alpha-D-Glucose <=> alpha-D-Glucose 6-phosphate. ATP + alpha-D-Glucose <=> ADP + alpha-D-Glucose 6-phosphate (R01786, EC 2.7.1.2). Catalysed by glucokinase: glk (HUW35_09155).
  D-Glucose 1-phosphate <=> UDP-glucose. UTP + D-Glucose 1-phosphate <=> Diphosphate + UDP-glucose (R00289, EC 2.7.7.9). Catalysed by UTP--glucose-1-phosphate uridylyltransferase: galU (HUW35_01820), galU (HUW35_02620).
